ketolysis in an organism or community that the file does not name
Subsystem of 4_gapfilling_aucome (AuReMe/MeneVal), a genome-scale metabolic model of an organism or community that the file does not name. It holds 3 reactions and 7 genes.

1. (R)-3-Hydroxybutanoate:NAD+ oxidoreductase
   (R)-3-hydroxybutanoate + NAD+ ⇌ acetoacetate + NADH + H+  (cytosol)
   Genes: c1187

2. Succinyl-CoA:3-oxo-acid CoA-transferase
   succinyl-CoA + acetoacetate ⇌ succinate + acetoacetyl-CoA  (cytosol)
   Genes: (c2764) or (c2765)

3. Probable acetyl-CoA acetyltransferase
   2 acetyl-CoA ⇌ CoA + acetoacetyl-CoA  (cytosol)
   Genes: (c4792) or (c3441) or (c2887) or (c2767)